# Metabolic pathways - Alteromonas stellipolaris LMG 21861 (part 3 of 8)
KEGG pathway asq01100
Organism: Alteromonas stellipolaris LMG 21861 (Prokaryotes > Bacteria > other Gammaproteobacteria > Alteromonas)
Derived from the reference map by orthology, which does not show that the pathway is active here.

## Tryptophan biosynthesis, chorismate => tryptophan (module M00023, complete in this genome)
(1) Chorismate <=> Anthranilate. Chorismate + Ammonia <=> Anthranilate + Pyruvate + H2O (R00985, EC 4.1.3.27). Catalysed by anthranilate synthase component I: AVL57_09295; anthranilate synthase component II: AVL57_09300. Alternatively: Chorismate + L-Glutamine <=> Anthranilate + Pyruvate + L-Glutamate (R00986, EC 4.1.3.27). Catalysed by anthranilate synthase component I: AVL57_09295; anthranilate synthase component II: AVL57_09300.
(2) Anthranilate <=> N-(5-Phospho-D-ribosyl)anthranilate. N-(5-Phospho-D-ribosyl)anthranilate + Diphosphate <=> Anthranilate + 5-Phospho-alpha-D-ribose 1-diphosphate (R01073, EC 2.4.2.18). Catalysed by anthranilate phosphoribosyltransferase: AVL57_09305.
(3) N-(5-Phospho-D-ribosyl)anthranilate <=> 1-(2-Carboxyphenylamino)-1-deoxy-D-ribulose 5-phosphate (R03509, EC 5.3.1.24). Catalysed by indole-3-glycerol phosphate synthase / phosphoribosylanthranilate isomerase: AVL57_09310.
(4) 1-(2-Carboxyphenylamino)-1-deoxy-D-ribulose 5-phosphate <=> Indoleglycerol phosphate. 1-(2-Carboxyphenylamino)-1-deoxy-D-ribulose 5-phosphate <=> Indoleglycerol phosphate + CO2 + H2O (R03508, EC 4.1.1.48). Catalysed by indole-3-glycerol phosphate synthase / phosphoribosylanthranilate isomerase: AVL57_09310.
(5) Indoleglycerol phosphate <=> L-Tryptophan. L-Serine + Indoleglycerol phosphate <=> L-Tryptophan + D-Glyceraldehyde 3-phosphate + H2O (R02722, EC 4.2.1.20). Catalysed by tryptophan synthase alpha chain: AVL57_09320; tryptophan synthase beta chain: AVL57_09315.

## Glyoxylate cycle (module M00012, complete in this genome)
(1) Acetyl-CoA + Oxaloacetate <=> Citrate. Reaction R00351 (gltA, AVL57_16815), as in step 1 of module M00009.
(2) Citrate <=> cis-Aconitate. Reaction R01325 (AVL57_04855, AVL57_04865, acnA), as in step 2 of module M00009.
(3) cis-Aconitate <=> Isocitrate. Reaction R01900 (AVL57_04855, AVL57_04865, acnA), as in step 2 of module M00009.
(4) Isocitrate <=> Glyoxylate. Isocitrate <=> Succinate + Glyoxylate (R00479, EC 4.1.3.1). Catalysed by isocitrate/methylisocitrate lyase: AVL57_14840.
(5) Acetyl-CoA + Glyoxylate <=> (S)-Malate. (S)-Malate + CoA <=> Acetyl-CoA + H2O + Glyoxylate (R00472, EC 2.3.3.9). Catalysed by malate synthase: AVL57_14850.
(6) (S)-Malate <=> Oxaloacetate. Reaction R00342 (AVL57_18240), as in step 10 of module M00009.

## Threonine biosynthesis, aspartate => homoserine => threonine (module M00018, complete in this genome)
(1) L-Aspartate <=> 4-Phospho-L-aspartate. Reaction R00480 (AVL57_04875, thrA), as in step 1 of module M00016.
(2) 4-Phospho-L-aspartate <=> L-Aspartate 4-semialdehyde. Reaction R02291 (AVL57_09650, AVL57_13475), as in step 2 of module M00016.
(3) L-Aspartate 4-semialdehyde <=> L-Homoserine. L-Homoserine + NAD+ <=> L-Aspartate 4-semialdehyde + NADH + H+ (R01773, EC 1.1.1.3). Catalysed by bifunctional aspartokinase / homoserine dehydrogenase 1: thrA. Alternatively: L-Homoserine + NADP+ <=> L-Aspartate 4-semialdehyde + NADPH + H+ (R01775, EC 1.1.1.3). Catalysed by bifunctional aspartokinase / homoserine dehydrogenase 1: thrA.
(4) L-Homoserine <=> O-Phospho-L-homoserine. ATP + L-Homoserine <=> ADP + O-Phospho-L-homoserine (R01771, EC 2.7.1.39). Catalysed by homoserine kinase: AVL57_16605.
(5) O-Phospho-L-homoserine <=> L-Threonine. O-Phospho-L-homoserine + H2O <=> L-Threonine + Orthophosphate (R01466, EC 4.2.3.1). Catalysed by threonine synthase: AVL57_16600.

## Adenine ribonucleotide degradation, AMP => Urate (module M00958, complete in this genome)
(1) AMP <=> IMP. Reaction R00181. No gene is listed for this step.
(2) IMP <=> Inosine. IMP + H2O <=> Inosine + Orthophosphate (R01126, EC 3.1.3.5, 3.1.3.-). Catalysed by 5'/3'-nucleotidase: AVL57_04015; GMP/IMP 5'-nucleotidase: AVL57_20375.
(3) From the substrate of step 1: AMP <=> Adenosine. AMP + H2O <=> Adenosine + Orthophosphate (R00183, EC 3.1.3.5). Catalysed by 5'/3'-nucleotidase: AVL57_04015.
(4) Adenosine <=> Inosine. Adenosine + H2O <=> Inosine + Ammonia (R01560, EC 3.5.4.4). Catalysed by adenosine deaminase: AVL57_08660; purine-nucleoside/S-methyl-5'-thioadenosine phosphorylase / adenosine deaminase: AVL57_14120.
(5) Inosine <=> Hypoxanthine. Inosine + Orthophosphate <=> Hypoxanthine + alpha-D-Ribose 1-phosphate (R01863, EC 2.4.2.1). Catalysed by purine-nucleoside/S-methyl-5'-thioadenosine phosphorylase / adenosine deaminase: AVL57_14120; purine/pyrimidine-nucleoside phosphorylase: AVL57_07750.
(6) Hypoxanthine <=> Xanthine. Hypoxanthine + NAD+ + H2O <=> Xanthine + NADH + H+ (R01768, EC 1.17.1.4). Catalysed by xanthine dehydrogenase YagR molybdenum-binding subunit: AVL57_13395; xanthine dehydrogenase YagS FAD-binding subunit: AVL57_13400; xanthine dehydrogenase small subunit: AVL57_08725; xanthine dehydrogenase large subunit: AVL57_08730; xanthine dehydrogenase YagT iron-sulfur-binding subunit: AVL57_13405.
(7) Xanthine <=> Urate. Xanthine + NAD+ + H2O <=> Urate + NADH + H+ (R02103, EC 1.17.1.4). Catalysed by xanthine dehydrogenase YagR molybdenum-binding subunit: AVL57_13395; xanthine dehydrogenase YagS FAD-binding subunit: AVL57_13400; xanthine dehydrogenase small subunit: AVL57_08725; xanthine dehydrogenase large subunit: AVL57_08730; xanthine dehydrogenase YagT iron-sulfur-binding subunit: AVL57_13405.

## Guanine ribonucleotide biosynthesis, IMP => GDP,GTP (module M00050, complete in this genome)
(1) IMP <=> Xanthosine 5'-phosphate. IMP + NAD+ + H2O <=> Xanthosine 5'-phosphate + NADH + H+ (R01130, EC 1.1.1.205). Catalysed by IMP dehydrogenase: AVL57_14605.
(2) Xanthosine 5'-phosphate <=> GMP. ATP + Xanthosine 5'-phosphate + Ammonia <=> AMP + Diphosphate + GMP (R01230, EC 6.3.5.2). Catalysed by GMP synthase (glutamine-hydrolysing): guaA (AVL57_14600). Alternatively: ATP + Xanthosine 5'-phosphate + L-Glutamine + H2O <=> AMP + Diphosphate + GMP + L-Glutamate (R01231, EC 6.3.5.2). Catalysed by GMP synthase (glutamine-hydrolysing): guaA.
(3) GMP <=> GDP. ATP + GMP <=> ADP + GDP (R00332, EC 2.7.4.8). Catalysed by guanylate kinase: AVL57_02015.
(4) GDP <=> GTP. ATP + GDP <=> ADP + GTP (R00330, EC 2.7.4.6). Catalysed by nucleoside-diphosphate kinase: AVL57_14660.

## Pyrimidine ribonucleotide biosynthesis, UMP => UDP/UTP,CDP/CTP (module M00052, complete in this genome)
(1) UMP <=> UDP. ATP + UMP <=> ADP + UDP (R00158, EC 2.7.4.22). Catalysed by uridylate kinase: AVL57_06010.
(2) UDP <=> UTP. ATP + UDP <=> ADP + UTP (R00156, EC 2.7.4.6). Catalysed by nucleoside-diphosphate kinase: AVL57_14660.
(3) UTP <=> CTP. ATP + UTP + Ammonia <=> ADP + Orthophosphate + CTP (R00571, EC 6.3.4.2). Catalysed by CTP synthase: pyrG (AVL57_05720). Alternatively: ATP + UTP + L-Glutamine + H2O <=> ADP + Orthophosphate + CTP + L-Glutamate (R00573, EC 6.3.4.2). Catalysed by CTP synthase: pyrG.
(4) CTP <=> CDP. ATP + CDP <=> ADP + CTP (R00570, EC 2.7.4.6). Catalysed by nucleoside-diphosphate kinase: AVL57_14660.

## Glucuronate degradation, glucuronate => pyruvate + glyceraldehyde-3P (module M00061, complete in this genome)
(1) D-Glucuronate <=> D-Fructuronate (R01482, EC 5.3.1.12). Catalysed by glucuronate isomerase: AVL57_13000.
(2) D-Fructuronate <=> D-Mannonate. D-Mannonate + NAD+ <=> D-Fructuronate + NADH + H+ (R02454, EC 1.1.1.57). Catalysed by fructuronate reductase: AVL57_13005.
(3) D-Mannonate <=> 2-Dehydro-3-deoxy-D-gluconate. D-Mannonate <=> 2-Dehydro-3-deoxy-D-gluconate + H2O (R05606, EC 4.2.1.8). Catalysed by mannonate dehydratase: AVL57_13090.
(4) 2-Dehydro-3-deoxy-D-gluconate <=> 2-Dehydro-3-deoxy-6-phospho-D-gluconate. ATP + 2-Dehydro-3-deoxy-D-gluconate <=> ADP + 2-Dehydro-3-deoxy-6-phospho-D-gluconate (R01541, EC 2.7.1.45). Catalysed by 2-dehydro-3-deoxygluconokinase: AVL57_13010, AVL57_17710.
(5) 2-Dehydro-3-deoxy-6-phospho-D-gluconate <=> Pyruvate + D-Glyceraldehyde 3-phosphate. 2-Dehydro-3-deoxy-6-phospho-D-gluconate <=> D-Glyceraldehyde 3-phosphate + Pyruvate (R05605, EC 4.1.2.14). Catalysed by 2-dehydro-3-deoxyphosphogluconate aldolase / (4S)-4-hydroxy-2-oxoglutarate aldolase: AVL57_12845, AVL57_17705.

## NAD biosynthesis, aspartate => quinolinate => NAD (module M00115, complete in this genome)
(1) L-Aspartate <=> Iminoaspartate. L-Aspartate + Oxygen <=> Iminoaspartate + Hydrogen peroxide (R00481, EC 1.4.3.16). Catalysed by L-aspartate oxidase: AVL57_14330.
(2) Iminoaspartate <=> Quinolinate. Quinolinate + 2 H2O + Orthophosphate <=> Iminoaspartate + Glycerone phosphate (R04292, EC 2.5.1.72). Catalysed by quinolinate synthase: AVL57_09755.
(3) Quinolinate <=> Nicotinate D-ribonucleotide. Nicotinate D-ribonucleotide + Diphosphate + CO2 <=> Quinolinate + 5-Phospho-alpha-D-ribose 1-diphosphate (R03348, EC 2.4.2.19). Catalysed by nicotinate-nucleotide pyrophosphorylase (carboxylating): AVL57_16280.
(4) Nicotinate D-ribonucleotide <=> Deamino-NAD+. ATP + Nicotinate D-ribonucleotide <=> Diphosphate + Deamino-NAD+ (R03005, EC 2.7.7.18). Catalysed by nicotinate-nucleotide adenylyltransferase: AVL57_07565.
(5) Deamino-NAD+ <=> NAD+. ATP + Deamino-NAD+ + Ammonia <=> AMP + Diphosphate + NAD+ (R00189, EC 6.3.1.5). Catalysed by NAD+ synthase: nadE (AVL57_14365).

## Biotin biosynthesis, pimeloyl-ACP/CoA => biotin (module M00123, complete in this genome)
(1) Pimeloyl-[acyl-carrier protein] <=> 8-Amino-7-oxononanoate. Pimeloyl-[acyl-carrier protein] + L-Alanine <=> 8-Amino-7-oxononanoate + Acyl-carrier protein + CO2 (R10124, EC 2.3.1.47). Catalysed by 8-amino-7-oxononanoate synthase: AVL57_09510.
(2) New starting compound: Pimeloyl-CoA <=> 8-Amino-7-oxononanoate. Pimeloyl-CoA + L-Alanine <=> 8-Amino-7-oxononanoate + CoA + CO2 (R03210, EC 2.3.1.47). Catalysed by 8-amino-7-oxononanoate synthase: AVL57_09510.
(3) 8-Amino-7-oxononanoate <=> 7,8-Diaminononanoate. S-Adenosyl-L-methionine + 8-Amino-7-oxononanoate <=> S-Adenosyl-4-methylthio-2-oxobutanoate + 7,8-Diaminononanoate (R03231, EC 2.6.1.62). Catalysed by adenosylmethionine---8-amino-7-oxononanoate aminotransferase: AVL57_09520.
(4) 7,8-Diaminononanoate <=> Dethiobiotin. ATP + 7,8-Diaminononanoate + CO2 <=> ADP + Orthophosphate + Dethiobiotin (R03182, EC 6.3.3.3). Catalysed by dethiobiotin synthetase: AVL57_09500.
(5) Dethiobiotin <=> Biotin. Dethiobiotin + Sulfur donor + 2 S-Adenosyl-L-methionine + 2 e- + 2 H+ <=> Biotin + 2 L-Methionine + 2 5'-Deoxyadenosine (R01078, EC 2.8.1.6). Catalysed by biotin synthase: AVL57_09515.

## Molybdenum cofactor biosynthesis, GTP => molybdenum cofactor (module M00880, complete in this genome)
(1) GTP <=> (8S)-3',8-Cyclo-7,8-dihydroguanosine 5'-triphosphate. GTP + S-Adenosyl-L-methionine + Reduced acceptor <=> (8S)-3',8-Cyclo-7,8-dihydroguanosine 5'-triphosphate + 5'-Deoxyadenosine + L-Methionine + Acceptor (R09394, EC 4.1.99.22). Catalysed by GTP 3',8-cyclase: moaA (AVL57_09455).
(2) (8S)-3',8-Cyclo-7,8-dihydroguanosine 5'-triphosphate <=> Precursor Z. (8S)-3',8-Cyclo-7,8-dihydroguanosine 5'-triphosphate + H2O <=> Precursor Z + Diphosphate (R11372, EC 4.6.1.17). Catalysed by cyclic pyranopterin monophosphate synthase: moaC (AVL57_12345).
(3) Precursor Z <=> Molybdopterin. Precursor Z + 2 Thiocarboxy-[sulfur-carrier protein] <=> Molybdopterin + 2 Sulfur-carrier protein (R09395, EC 2.8.1.12). Catalysed by molybdopterin synthase catalytic subunit: AVL57_12335.
(4) Molybdopterin <=> Adenylated molybdopterin. ATP + Molybdopterin <=> Diphosphate + Adenylated molybdopterin (R09726, EC 2.7.7.75). Catalysed by molybdopterin adenylyltransferase: AVL57_12350.
(5) Adenylated molybdopterin <=> Molybdoenzyme molybdenum cofactor. Adenylated molybdopterin + Molybdate <=> Molybdoenzyme molybdenum cofactor + AMP + H2O (R09735, EC 2.10.1.1). Catalysed by molybdopterin molybdotransferase: AVL57_07095.

## Adenine ribonucleotide biosynthesis, IMP => ADP,ATP (module M00049, complete in this genome)
(1) IMP <=> N6-(1,2-Dicarboxyethyl)-AMP. GTP + IMP + L-Aspartate <=> GDP + Orthophosphate + N6-(1,2-Dicarboxyethyl)-AMP (R01135, EC 6.3.4.4). Catalysed by adenylosuccinate synthase: AVL57_03665.
(2) N6-(1,2-Dicarboxyethyl)-AMP <=> AMP. N6-(1,2-Dicarboxyethyl)-AMP <=> Fumarate + AMP (R01083, EC 4.3.2.2). Catalysed by adenylosuccinate lyase: AVL57_07720.
(3) AMP <=> ADP. ATP + AMP <=> 2 ADP (R00127, EC 2.7.4.3). Catalysed by adenylate kinase: AVL57_13985.
(4) ADP <=> ATP. ATP + NDP <=> ADP + Nucleoside triphosphate (R00331, EC 2.7.4.6). Catalysed by nucleoside-diphosphate kinase: AVL57_14660.

## CMP-KDO biosynthesis, ribulose-5P => CMP-KDO (module M00063, complete in this genome)
(1) D-Ribulose 5-phosphate <=> D-Arabinose 5-phosphate. D-Arabinose 5-phosphate <=> D-Ribulose 5-phosphate (R01530, EC 5.3.1.13). Catalysed by arabinose-5-phosphate isomerase: AVL57_05105.
(2) D-Arabinose 5-phosphate <=> 3-Deoxy-D-manno-octulosonate 8-phosphate. 3-Deoxy-D-manno-octulosonate 8-phosphate + Orthophosphate <=> Phosphoenolpyruvate + D-Arabinose 5-phosphate + H2O (R03254, EC 2.5.1.55). Catalysed by 2-dehydro-3-deoxyphosphooctonate aldolase (KDO 8-P synthase): AVL57_08940.
(3) 3-Deoxy-D-manno-octulosonate 8-phosphate <=> 3-Deoxy-D-manno-octulosonate. 3-Deoxy-D-manno-octulosonate 8-phosphate + H2O <=> 3-Deoxy-D-manno-octulosonate + Orthophosphate (R03350, EC 3.1.3.45). Catalysed by 3-deoxy-D-manno-octulosonate 8-phosphate phosphatase (KDO 8-P phosphatase): AVL57_05100.
(4) 3-Deoxy-D-manno-octulosonate <=> CMP-3-deoxy-D-manno-octulosonate. CTP + 3-Deoxy-D-manno-octulosonate <=> Diphosphate + CMP-3-deoxy-D-manno-octulosonate (R03351, EC 2.7.7.38). Catalysed by 3-deoxy-manno-octulosonate cytidylyltransferase (CMP-KDO synthetase): AVL57_11685, AVL57_18535.

## Assimilatory sulfate reduction, sulfate => H2S (module M00176, complete in this genome)
(1) Sulfate <=> Adenylyl sulfate. ATP + Sulfate <=> Diphosphate + Adenylyl sulfate (R00529, EC 2.7.7.4). Catalysed by sulfate adenylyltransferase subunit 1: AVL57_10130; sulfate adenylyltransferase subunit 2: AVL57_10115.
(2) Adenylyl sulfate <=> 3'-Phosphoadenylyl sulfate. ATP + Adenylyl sulfate <=> ADP + 3'-Phosphoadenylyl sulfate (R00509, EC 2.7.1.25). Catalysed by adenylylsulfate kinase: AVL57_10120.
(3) 3'-Phosphoadenylyl sulfate <=> Sulfite. Thioredoxin + 3'-Phosphoadenylyl sulfate <=> Thioredoxin disulfide + Sulfite + Adenosine 3',5'-bisphosphate (R02021, EC 1.8.4.8). Catalysed by phosphoadenosine phosphosulfate reductase: AVL57_17895.
(4) Sulfite <=> Hydrogen sulfide. Hydrogen sulfide + 3 NADP+ + 3 H2O <=> Sulfite + 3 NADPH + 3 H+ (R00858, EC 1.8.1.2). Catalysed by sulfite reductase (NADPH) flavoprotein alpha-component: AVL57_17905, AVL57_19110; sulfite reductase (NADPH) hemoprotein beta-component: AVL57_17900.

## Glycine cleavage system (module M00621, complete in this genome)
(1) Glycine + Lipoylprotein <=> [Protein]-S8-aminomethyldihydrolipoyllysine + CO2 (R03425, EC 1.4.4.2). Catalysed by glycine cleavage system P protein (glycine dehydrogenase): AVL57_16060.
(2) [Protein]-S8-aminomethyldihydrolipoyllysine + Tetrahydrofolate <=> Dihydrolipoylprotein + 5,10-Methylenetetrahydrofolate + Ammonia (R04125, EC 2.1.2.10). Catalysed by glycine cleavage system T protein (aminomethyltransferase): gcvT (AVL57_16070).
(3) Dihydrolipoylprotein <=> Lipoylprotein. Dihydrolipoylprotein + NAD+ <=> Lipoylprotein + NADH + H+ (R03815, EC 1.8.1.4). Catalysed by dihydrolipoyl dehydrogenase: AVL57_16245.
(4) From the substrate of step 2: Glycine + Tetrahydrofolate <=> Ammonia + 5,10-Methylenetetrahydrofolate. Glycine + Tetrahydrofolate + NAD+ <=> 5,10-Methylenetetrahydrofolate + Ammonia + CO2 + NADH + H+ (R01221, EC 1.4.1.27). Catalysed by glycine cleavage system P protein (glycine dehydrogenase): AVL57_16060; dihydrolipoyl dehydrogenase: AVL57_16245; glycine cleavage system T protein (aminomethyltransferase): gcvT; glycine cleavage system H protein: AVL57_16065.

## Galactose degradation, Leloir pathway, galactose => alpha-D-glucose-1P (module M00632, complete in this genome)
(1) D-Galactose <=> alpha-D-Galactose (R10619, EC 5.1.3.3). Catalysed by aldose 1-epimerase: AVL57_02365.
(2) alpha-D-Galactose <=> alpha-D-Galactose 1-phosphate. ATP + alpha-D-Galactose <=> ADP + alpha-D-Galactose 1-phosphate (R01092, EC 2.7.1.6). Catalysed by galactokinase: AVL57_02375.
(3) alpha-D-Galactose 1-phosphate + UDP-glucose <=> UDP-alpha-D-galactose + D-Glucose 1-phosphate. UDP-glucose + alpha-D-Galactose 1-phosphate <=> D-Glucose 1-phosphate + UDP-alpha-D-galactose (R00955, EC 2.7.7.12). Catalysed by UDPglucose--hexose-1-phosphate uridylyltransferase: AVL57_02370.
(4) UDP-alpha-D-galactose <=> UDP-glucose. UDP-glucose <=> UDP-alpha-D-galactose (R00291, EC 5.1.3.2). Catalysed by UDP-glucose 4-epimerase: AVL57_05815.

## Leucine biosynthesis, 2-oxoisovalerate => 2-oxoisocaproate (module M00432, complete in this genome)
(1) 3-Methyl-2-oxobutanoic acid + Acetyl-CoA <=> alpha-Isopropylmalate. alpha-Isopropylmalate + CoA <=> Acetyl-CoA + 3-Methyl-2-oxobutanoic acid + H2O (R01213, EC 2.3.3.13). Catalysed by 2-isopropylmalate synthase: AVL57_05695.
(2) alpha-Isopropylmalate => (2R,3S)-3-Isopropylmalate. alpha-Isopropylmalate <=> 2-Isopropylmaleate + H2O (R03968, EC 4.2.1.33). Catalysed by 3-isopropylmalate/(R)-2-methylmalate dehydratase large subunit: AVL57_05685, AVL57_15680; 3-isopropylmalate/(R)-2-methylmalate dehydratase small subunit: leuD (AVL57_05680), leuD (AVL57_15675). Then: (2R,3S)-3-Isopropylmalate <=> 2-Isopropylmaleate + H2O (R04001, EC 4.2.1.33). Catalysed by 3-isopropylmalate/(R)-2-methylmalate dehydratase large subunit: AVL57_05685, AVL57_15680; 3-isopropylmalate/(R)-2-methylmalate dehydratase small subunit: leuD.
(3) (2R,3S)-3-Isopropylmalate <=> 4-Methyl-2-oxopentanoate. (2R,3S)-3-Isopropylmalate + NAD+ <=> (2S)-2-Isopropyl-3-oxosuccinate + NADH + H+ (R04426, EC 1.1.1.85). Catalysed by 3-isopropylmalate dehydrogenase: AVL57_05690. Then: 4-Methyl-2-oxopentanoate + CO2 <=> (2S)-2-Isopropyl-3-oxosuccinate (R01652). Non-enzymatic.

## Fatty acid biosynthesis, initiation (module M00082, complete in this genome)
(1) Acetyl-CoA <=> Malonyl-CoA. ATP + Acetyl-CoA + HCO3- <=> ADP + Orthophosphate + Malonyl-CoA (R00742, EC 6.4.1.2). Catalysed by acetyl-CoA carboxylase, biotin carboxylase subunit: AVL57_20155; acetyl-CoA carboxylase carboxyl transferase subunit alpha: AVL57_06075; acetyl-CoA carboxylase carboxyl transferase subunit beta: AVL57_13460; acetyl-CoA carboxylase biotin carboxyl carrier protein: AVL57_20150.
(2) Malonyl-CoA <=> Malonyl-[acyl-carrier protein]. Malonyl-CoA + Acyl-carrier protein <=> CoA + Malonyl-[acyl-carrier protein] (R01626, EC 2.3.1.39). Catalysed by [acyl-carrier-protein] S-malonyltransferase: AVL57_08005.
(3) From the substrate of step 1: Acetyl-CoA <=> Acetyl-[acyl-carrier protein]. Reaction R01624. No gene is listed for this step.
(4) Acetyl-[acyl-carrier protein] + Malonyl-[acyl-carrier protein] <=> Acetoacetyl-[acp]. Reaction R04355 (AVL57_13495, AVL57_07990), as in step 1 of module M00083.
Alternative to steps 3-4: Acetyl-CoA + Malonyl-[acyl-carrier protein] <=> Acetoacetyl-[acp]. Acetyl-CoA + Malonyl-[acyl-carrier protein] <=> Acetoacetyl-[acp] + CoA + CO2 (R10707, EC 2.3.1.180). Catalysed by 3-oxoacyl-[acyl-carrier-protein] synthase III: AVL57_08010.

## dTDP-L-Rha biosynthesis, Glc-1P => dTDP-L-Rha (module M00793, complete in this genome)
(1) D-Glucose 1-phosphate <=> dTDP-glucose. dTTP + D-Glucose 1-phosphate <=> Diphosphate + dTDP-glucose (R02328, EC 2.7.7.24). Catalysed by glucose-1-phosphate thymidylyltransferase: AVL57_18480.
(2) dTDP-glucose <=> dTDP-4-oxo-6-deoxy-D-glucose. dTDP-glucose <=> dTDP-4-oxo-6-deoxy-D-glucose + H2O (R06513, EC 4.2.1.46). Catalysed by dTDP-glucose 4,6-dehydratase: AVL57_18465.
(3) dTDP-4-oxo-6-deoxy-D-glucose <=> dTDP-4-dehydro-beta-L-rhamnose (R06514, EC 5.1.3.13). Catalysed by dTDP-4-dehydrorhamnose 3,5-epimerase: AVL57_18475.
(4) dTDP-4-dehydro-beta-L-rhamnose <=> dTDP-L-rhamnose. dTDP-L-rhamnose + NADP+ <=> dTDP-4-dehydro-beta-L-rhamnose + NADPH + H+ (R02777, EC 1.1.1.133). Catalysed by dTDP-4-dehydrorhamnose reductase: AVL57_18470.

## Glycogen biosynthesis, glucose-1P => glycogen/starch (module M00854, complete in this genome)
(1) D-Glucose 1-phosphate <=> UDP-glucose. UTP + D-Glucose 1-phosphate <=> Diphosphate + UDP-glucose (R00289, EC 2.7.7.9). Catalysed by UTP--glucose-1-phosphate uridylyltransferase: AVL57_05870.
(2) UDP-glucose <=> Amylose. Reaction R00292. No gene is listed for this step.
(3) From the substrate of step 1: D-Glucose 1-phosphate <=> ADP-glucose. ATP + D-Glucose 1-phosphate <=> Diphosphate + ADP-glucose (R00948, EC 2.7.7.27). Catalysed by glucose-1-phosphate adenylyltransferase: glgC (AVL57_08330), AVL57_15295.
(4) ADP-glucose <=> Amylose. ADP-glucose + Amylose <=> ADP + Amylose (R02421, EC 2.4.1.21). Catalysed by starch synthase: AVL57_02705.
(5) Amylose <=> Starch (R02110, EC 2.4.1.18). Catalysed by 1,4-alpha-glucan branching enzyme: AVL57_12825.

## Lipoic acid biosynthesis, plants and bacteria, octanoyl-ACP => dihydrolipoyl-E2/H (module M00881, complete in this genome)
(1) Octanoyl-[acp] <=> [Lipoyl-carrier protein E2]-N6-octanoyl-L-lysine. Octanoyl-[acp] + Lipoyl-carrier protein E2 <=> [Lipoyl-carrier protein E2]-N6-octanoyl-L-lysine + Acyl-carrier protein (R12427, EC 2.3.1.181). Catalysed by lipoyl(octanoyl) transferase: AVL57_07605.
(2) [Lipoyl-carrier protein E2]-N6-octanoyl-L-lysine <=> Enzyme N6-(dihydrolipoyl)lysine. [Lipoyl-carrier protein E2]-N6-octanoyl-L-lysine + [Fe-S] cluster scaffold protein carrying a [4Fe-4S]2+ cluster + 2 S-Adenosyl-L-methionine + 2 Reduced [2Fe-2S] ferredoxin + 8 H+ <=> Enzyme N6-(dihydrolipoyl)lysine + [Fe-S] cluster scaffold protein + 2 Hydrogen sulfide + 4 Fe2+ + 2 L-Methionine + 2 5'-Deoxyadenosine + 2 Oxidized [2Fe-2S] ferredoxin (R12423, EC 2.8.1.8). Catalysed by lipoyl synthase: AVL57_07610.
(3) From the substrate of step 1: Octanoyl-[acp] <=> [Glycine cleavage system H]-N6-octanoyl-L-lysine. Octanoyl-[acp] + Glycine cleavage system H <=> [Glycine cleavage system H]-N6-octanoyl-L-lysine + Acyl-carrier protein (R12428, EC 2.3.1.181). Catalysed by lipoyl(octanoyl) transferase: AVL57_07605.
(4) [Glycine cleavage system H]-N6-octanoyl-L-lysine <=> Dihydrolipoylprotein. [Glycine cleavage system H]-N6-octanoyl-L-lysine + [Fe-S] cluster scaffold protein carrying a [4Fe-4S]2+ cluster + 2 S-Adenosyl-L-methionine + 2 Reduced [2Fe-2S] ferredoxin + 8 H+ <=> Dihydrolipoylprotein + [Fe-S] cluster scaffold protein + 2 Hydrogen sulfide + 4 Fe2+ + 2 L-Methionine + 2 5'-Deoxyadenosine + 2 Oxidized [2Fe-2S] ferredoxin (R12424, EC 2.8.1.8). Catalysed by lipoyl synthase: AVL57_07610.

## Guanine ribonucleotide degradation, GMP => Urate (module M00959, complete in this genome)
(1) GMP <=> Guanosine. GMP + H2O <=> Guanosine + Orthophosphate (R01227, EC 3.1.3.5, 3.1.3.-). Catalysed by 5'/3'-nucleotidase: AVL57_04015; GMP/IMP 5'-nucleotidase: AVL57_20375.
(2) Guanosine <=> Guanine. Guanosine + Orthophosphate <=> Guanine + alpha-D-Ribose 1-phosphate (R02147, EC 2.4.2.1). Catalysed by purine-nucleoside/S-methyl-5'-thioadenosine phosphorylase / adenosine deaminase: AVL57_14120; purine/pyrimidine-nucleoside phosphorylase: AVL57_07750.
(3) Guanine <=> Xanthine. Guanine + H2O <=> Xanthine + Ammonia (R01676, EC 3.5.4.3). Catalysed by guanine deaminase: AVL57_08750.
(4) Xanthine <=> Urate. Reaction R02103 (AVL57_13395, AVL57_13400, AVL57_08725, AVL57_08730, AVL57_13405), as in step 7 of module M00958.

## UDP-GlcNAc biosynthesis, prokaryotes, Fru-6P => UDP-GlcNAc (module M00909, complete in this genome)
(1) D-Fructose 6-phosphate <=> D-Glucosamine 6-phosphate. L-Glutamine + D-Fructose 6-phosphate <=> L-Glutamate + D-Glucosamine 6-phosphate (R00768, EC 2.6.1.16). Catalysed by glutamine---fructose-6-phosphate transaminase (isomerizing): AVL57_20035.
(2) D-Glucosamine 6-phosphate <=> alpha-D-Glucosamine 1-phosphate. alpha-D-Glucosamine 1-phosphate <=> D-Glucosamine 6-phosphate (R02060, EC 5.4.2.10). Catalysed by phosphoglucosamine mutase: glmM (AVL57_07515).
(3) alpha-D-Glucosamine 1-phosphate <=> N-Acetyl-alpha-D-glucosamine 1-phosphate. Acetyl-CoA + alpha-D-Glucosamine 1-phosphate <=> CoA + N-Acetyl-alpha-D-glucosamine 1-phosphate (R05332, EC 2.3.1.157). Catalysed by bifunctional UDP-N-acetylglucosamine pyrophosphorylase / glucosamine-1-phosphate N-acetyltransferase: glmU (AVL57_20045).
(4) N-Acetyl-alpha-D-glucosamine 1-phosphate <=> UDP-N-acetyl-alpha-D-glucosamine. UTP + N-Acetyl-alpha-D-glucosamine 1-phosphate <=> Diphosphate + UDP-N-acetyl-alpha-D-glucosamine (R00416, EC 2.7.7.23). Catalysed by bifunctional UDP-N-acetylglucosamine pyrophosphorylase / glucosamine-1-phosphate N-acetyltransferase: glmU.

## Serine biosynthesis, glycerate-3P => serine (module M00020, complete in this genome)
(1) 3-Phospho-D-glycerate <=> 3-Phosphonooxypyruvate. 3-Phospho-D-glycerate + NAD+ <=> 3-Phosphonooxypyruvate + NADH + H+ (R01513, EC 1.1.1.95). Catalysed by D-3-phosphoglycerate dehydrogenase / 2-oxoglutarate reductase: AVL57_16185.
(2) 3-Phosphonooxypyruvate <=> O-Phospho-L-serine. O-Phospho-L-serine + 2-Oxoglutarate <=> 3-Phosphonooxypyruvate + L-Glutamate (R04173, EC 2.6.1.52). Catalysed by phosphoserine aminotransferase: AVL57_06800.
(3) O-Phospho-L-serine <=> L-Serine. O-Phospho-L-serine + H2O <=> L-Serine + Orthophosphate (R00582, EC 3.1.3.3). Catalysed by phosphoserine phosphatase: AVL57_14270.

## Proline biosynthesis, glutamate => proline (module M00015, complete in this genome)
(1) L-Glutamate <=> L-Glutamyl 5-phosphate. ATP + L-Glutamate <=> ADP + L-Glutamyl 5-phosphate (R00239, EC 2.7.2.11). Catalysed by glutamate 5-kinase: AVL57_07460, AVL57_20695.
(2) L-Glutamyl 5-phosphate <=> L-Glutamate 5-semialdehyde. L-Glutamate 5-semialdehyde + Orthophosphate + NADP+ <=> L-Glutamyl 5-phosphate + NADPH + H+ (R03313, EC 1.2.1.41). Catalysed by glutamate-5-semialdehyde dehydrogenase: AVL57_07455.
(3) L-Glutamate 5-semialdehyde <=> (S)-1-Pyrroline-5-carboxylate. L-Glutamate 5-semialdehyde <=> (S)-1-Pyrroline-5-carboxylate + H2O (R03314). Non-enzymatic.
(4) (S)-1-Pyrroline-5-carboxylate <=> L-Proline. L-Proline + NADP+ <=> (S)-1-Pyrroline-5-carboxylate + NADPH + H+ (R01251, EC 1.5.1.2). Catalysed by pyrroline-5-carboxylate reductase: AVL57_16535.

## Betaine biosynthesis, choline => betaine (module M00555, complete in this genome)
(1) Choline <=> Betaine aldehyde. Choline + Acceptor <=> Betaine aldehyde + Reduced acceptor (R01025, EC 1.1.99.1). Catalysed by choline dehydrogenase: AVL57_11875.
(2) Betaine aldehyde <=> Betaine. Betaine aldehyde + NAD+ + H2O <=> Betaine + NADH + 2 H+ (R02565, EC 1.2.1.8). Catalysed by betaine-aldehyde dehydrogenase: AVL57_11880. Alternatively: Betaine aldehyde + NADP+ + H2O <=> Betaine + NADPH + 2 H+ (R02566, EC 1.2.1.8). Catalysed by betaine-aldehyde dehydrogenase: AVL57_11880.

## Phosphatidylethanolamine (PE) biosynthesis, PA => PS => PE (module M00093, complete in this genome)
(1) Phosphatidate <=> CDP-diacylglycerol. CTP + Phosphatidate <=> Diphosphate + CDP-diacylglycerol (R01799, EC 2.7.7.41). Catalysed by phosphatidate cytidylyltransferase: AVL57_06025.
(2) CDP-diacylglycerol <=> Phosphatidylserine. CDP-diacylglycerol + L-Serine <=> CMP + Phosphatidylserine (R01800, EC 2.7.8.8). Catalysed by CDP-diacylglycerol---serine O-phosphatidyltransferase: AVL57_14095.
(3) Phosphatidylserine <=> Phosphatidylethanolamine. Phosphatidylserine <=> Phosphatidylethanolamine + CO2 (R02055, EC 4.1.1.65). Catalysed by phosphatidylserine decarboxylase: AVL57_03485.

## Cysteine biosynthesis, serine => cysteine (module M00021, complete in this genome)
(1) L-Serine <=> O-Acetyl-L-serine. L-Serine + Acetyl-CoA <=> O-Acetyl-L-serine + CoA (R00586, EC 2.3.1.30). Catalysed by serine O-acetyltransferase: cysE (AVL57_02245), AVL57_14710, AVL57_14890.
(2) O-Acetyl-L-serine + Hydrogen sulfide <=> L-Cysteine. O-Acetyl-L-serine + Hydrogen sulfide <=> L-Cysteine + Acetate (R00897, EC 2.5.1.47). Catalysed by cysteine synthase: AVL57_07120, AVL57_18750.

## Glutathione biosynthesis, glutamate => glutathione (module M00118, complete in this genome)
(1) L-Glutamate <=> gamma-L-Glutamyl-L-cysteine. ATP + L-Glutamate + L-Cysteine <=> ADP + Orthophosphate + gamma-L-Glutamyl-L-cysteine (R00894, EC 6.3.2.2). Catalysed by glutamate---cysteine ligase: AVL57_10445.
(2) gamma-L-Glutamyl-L-cysteine <=> Glutathione. ATP + gamma-L-Glutamyl-L-cysteine + Glycine <=> ADP + Orthophosphate + Glutathione (R00497, EC 6.3.2.3). Catalysed by glutathione synthase: AVL57_16500.

## Phosphate acetyltransferase-acetate kinase pathway, acetyl-CoA => acetate (module M00579, complete in this genome)
(1) Acetyl-CoA <=> Acetyl phosphate. Acetyl-CoA + Orthophosphate <=> CoA + Acetyl phosphate (R00230, EC 2.3.1.8). Catalysed by phosphate acetyltransferase: AVL57_09095.
(2) Acetyl phosphate <=> Acetate. ATP + Acetate <=> ADP + Acetyl phosphate (R00315, EC 2.7.2.1). Catalysed by acetate kinase: AVL57_09100.

## Glycogen degradation, glycogen => glucose-6P (module M00855, complete in this genome)
(1) Starch <=> D-Glucose 1-phosphate. Starch + Orthophosphate <=> Amylose + D-Glucose 1-phosphate (R02111, EC 2.4.1.1). Catalysed by glycogen phosphorylase: AVL57_08865; 4-alpha-glucanotransferase: AVL57_12830; pullulanase: AVL57_11570.
(2) D-Glucose 1-phosphate <=> D-Glucose 6-phosphate (R08639, EC 5.4.2.2). Catalysed by phosphoglucomutase: AVL57_08870.

## Proline degradation, proline => glutamate (module M00970, complete in this genome)
(1) L-Proline <=> (S)-1-Pyrroline-5-carboxylate. L-Proline + Quinone <=> (S)-1-Pyrroline-5-carboxylate + Hydroquinone (R01253, EC 1.5.5.2). Catalysed by RHH-type transcriptional regulator, proline utilization regulon repressor / proline dehydrogenase / delta 1-pyrroline-5-carboxylate dehydrogenase: putA (AVL57_04050).
(2) (S)-1-Pyrroline-5-carboxylate <=> L-Glutamate 5-semialdehyde. L-Glutamate 5-semialdehyde <=> (S)-1-Pyrroline-5-carboxylate + H2O (R03314). Non-enzymatic.
(3) L-Glutamate 5-semialdehyde <=> L-Glutamate. L-Glutamate 5-semialdehyde + NADP+ + H2O <=> L-Glutamate + NADPH + H+ (R13148, EC 1.2.1.88). Catalysed by RHH-type transcriptional regulator, proline utilization regulon repressor / proline dehydrogenase / delta 1-pyrroline-5-carboxylate dehydrogenase: putA.

## UDP-GlcA/GalA biosynthesis, UDP-Glc => UDP-GlcA => UDP-GalA (module M00999, complete in this genome)
(1) UDP-glucose <=> UDP-glucuronate. UDP-glucose + H2O + 2 NAD+ <=> UDP-glucuronate + 2 NADH + 2 H+ (R00286, EC 1.1.1.22). Catalysed by UDPglucose 6-dehydrogenase: AVL57_18460.
(2) UDP-glucuronate <=> UDP-D-galacturonate (R01385, EC 5.1.3.6). Catalysed by UDP-glucuronate 4-epimerase: AVL57_14860.

## Reductive pentose phosphate cycle (Calvin cycle) (module M00165, partly present)
(1) CO2 + D-Ribulose 1,5-bisphosphate <=> 3-Phospho-D-glycerate. Reaction R00024. No gene is listed for this step.
(2) 3-Phospho-D-glycerate <=> 3-Phospho-D-glyceroyl phosphate. Reaction R01512 (AVL57_05265), as in step 7 of module M00001.
(3) 3-Phospho-D-glyceroyl phosphate <=> D-Glyceraldehyde 3-phosphate. Reaction R01061 (AVL57_12800, AVL57_12835), as in step 6 of module M00001.
(4) D-Glyceraldehyde 3-phosphate <=> Glycerone phosphate. Reaction R01015 (AVL57_07510), as in step 5 of module M00001.
(5) D-Glyceraldehyde 3-phosphate + Glycerone phosphate <=> D-Fructose 1,6-bisphosphate. Reaction R01068 (AVL57_05270), as in step 4 of module M00001.
(6) D-Fructose 1,6-bisphosphate <=> D-Fructose 6-phosphate. Reaction R00762 (AVL57_02310), as in step 8 of module M00003.
(7) D-Fructose 6-phosphate + D-Glyceraldehyde 3-phosphate <=> D-Erythrose 4-phosphate + D-Xylulose 5-phosphate. Reaction R01067 (AVL57_05255), as in step 8 of module M00004.
(8) D-Erythrose 4-phosphate + Glycerone phosphate <=> Sedoheptulose 1,7-bisphosphate. Sedoheptulose 1,7-bisphosphate <=> Glycerone phosphate + D-Erythrose 4-phosphate (R01829, EC 4.1.2.13). Catalysed by fructose-bisphosphate aldolase, class I: AVL57_05270.
(9) From the product of step 7: D-Erythrose 4-phosphate + D-Fructose 6-phosphate <=> Sedoheptulose 7-phosphate + D-Glyceraldehyde 3-phosphate. Reaction R08575 (AVL57_16585), as in step 7 of module M00004.
(10) From the product of step 8: Sedoheptulose 1,7-bisphosphate <=> Sedoheptulose 7-phosphate. Reaction R01845. No gene is listed for this step.
(11) Sedoheptulose 7-phosphate + D-Glyceraldehyde 3-phosphate <=> D-Ribose 5-phosphate + D-Xylulose 5-phosphate. Reaction R01641 (AVL57_05255), as in step 6 of module M00004.
(12) D-Ribose 5-phosphate <=> D-Ribulose 5-phosphate. Reaction R01056 (AVL57_16180), as in step 5 of module M00004.
(13) From the product of step 11: D-Xylulose 5-phosphate <=> D-Ribulose 5-phosphate. Reaction R01529 (AVL57_03245), as in step 4 of module M00004.
(14) D-Ribulose 5-phosphate <=> D-Ribulose 1,5-bisphosphate. ATP + D-Ribulose 5-phosphate <=> ADP + D-Ribulose 1,5-bisphosphate (R01523, EC 2.7.1.19). Catalysed by phosphoribulokinase: AVL57_20250.
